bin51.mdl (vicru93/Community-scale-metabolic-modelling-in-AD): Pentose and glucuronate interconversions
Organism: an organism or community that the file does not name
11 reactions and 20 genes.
The model file names no subsystems; reactions are grouped by the subsystem or pathway that their identifiers have in BiGG, VMH, KEGG or MetaCyc, so a group may be only a fragment of its pathway.

- Xylose <=> D-Lyxulose in the cytosol. D-xylose aldose-ketose-isomerase (EC 5.3.1.5), encoded by bin51.fa_assembly.RAST.CDS.2174.
- ATP + D-Lyxulose => ADP + H+ + D-Xylulose5-phosphate in the cytosol. ATP:D-xylulose 5-phosphotransferase (EC 2.7.1.17), encoded by bin51.fa_assembly.RAST.CDS.900_mRNA and bin51.fa_assembly.RAST.CDS.900.
- UTP + Glucose-1-phosphate => PPi + UDP-glucose in the cytosol. UTP:alpha-D-glucose-1-phosphate uridylyltransferase (EC 2.7.7.9), encoded by bin51.fa_assembly.RAST.CDS.1228 and bin51.fa_assembly.RAST.CDS.1228_mRNA.
- H2O + 2 NAD + UDP-glucose <=> 2 NADH + 3 H+ + UDPglucuronate in the cytosol. UDP-glucose:NAD+ 6-oxidoreductase (EC 1.1.1.22), encoded by bin51.fa_assembly.RAST.CDS.636_mRNA and bin51.fa_assembly.RAST.CDS.636.
- D-Galacturonate <=> D-Tagaturonate in the cytosol. D-Galacturonate aldose-ketose-isomerase (EC 5.3.1.12), encoded by bin51.fa_assembly.RAST.CDS.2446 and bin51.fa_assembly.RAST.CDS.2446_mRNA.
- NAD + D-Altronate <=> NADH + H+ + D-Tagaturonate in the cytosol. D-Altronate:NAD+ 3-oxidoreductase (EC 1.1.1.58), encoded by bin51.fa_assembly.RAST.CDS.649 and bin51.fa_assembly.RAST.CDS.649_mRNA.
- galacturonate <=> D-Tagaturonate in the cytosol. D-Galacturonate aldose-ketose-isomerase (EC 5.3.1.12), encoded by bin51.fa_assembly.RAST.CDS.2446 and bin51.fa_assembly.RAST.CDS.2446_mRNA.
- D-Altronate => H2O + 2-keto-3-deoxygluconate in the cytosol. D-altronate hydro-lyase (2-dehydro-3-deoxy-D-gluconate-forming) (EC 4.2.1.7), encoded by bin51.fa_assembly.RAST.CDS.650_mRNA and bin51.fa_assembly.RAST.CDS.650 and bin51.fa_assembly.RAST.CDS.2515 and bin51.fa_assembly.RAST.CDS.1438 and bin51.fa_assembly.RAST.CDS.2515_mRNA and bin51.fa_assembly.RAST.CDS.1438_mRNA.
- NAD + 2-keto-3-deoxygluconate <=> NADH + H+ + 2,5-Diketo-3-deoxy-D-gluconate in the cytosol. 2-Dehydro-3-deoxy-D-gluconate:NAD+ 5-oxidoreductase (EC 1.1.1.125, 1.1.1.127), encoded by bin51.fa_assembly.RAST.CDS.1000.
- D-Mannonate => H2O + 2-keto-3-deoxygluconate in the cytosol. D-mannonate hydro-lyase (EC 4.2.1.8), encoded by bin51.fa_assembly.RAST.CDS.1939 and bin51.fa_assembly.RAST.CDS.1939_mRNA.
- Glucuronate <=> D-Fructuronate in the cytosol. D-glucuronate aldose-ketose-isomerase (EC 5.3.1.12), encoded by bin51.fa_assembly.RAST.CDS.2446 and bin51.fa_assembly.RAST.CDS.2446_mRNA.